AGORA2 Brachyspira pilosicoli B2904: Biotin metabolism
Organism: Brachyspira pilosicoli B2904
7 reactions and 7 genes.

1. 8-amino-7-oxononanoate synthase, EC 2.3.1.47
   L-alanine + H+ + Pimeloyl-CoA <-> 8-Amino-7-oxononanoate + CO2 + CoA  (cytosol)

2. adenosylmethionine-8-amino-7-oxononanoate transaminase, EC 2.6.1.62
   8-Amino-7-oxononanoate + S-Adenosyl-L-methionine <-> S-Adenosyl-4-methylthio-2-oxobutanoate + 7,8-Diaminononanoate  (cytosol)
   Genes: 1133568.3.2186.peg

3. dethiobiotin synthase, EC 6.3.3.3
   ATP + CO2 + 7,8-Diaminononanoate -> ADP + Dethiobiotin + 3 H+ + phosphate  (cytosol)
   Genes: 1133568.3.2185.peg

4. Biotin synthase, EC 2.8.1.6
   S-Adenosyl-L-methionine + Dethiobiotin + Sulfur -> Biotin + 5-Deoxyadenosine + H+ + L-methionine  (cytosol)
   Genes: 1133568.3.2184.peg

5. biotin-[acetyl-CoA-carboxylase] ligase, irreversible, EC 6.2.1.11, 6.3.4.9, 6.3.4.10, 6.3.4.11, 6.3.4.15
   Biotinyl-5-AMP + Diphosphate -> ATP + Biotin + H+  (cytosol)
   Genes: g.24488.CDS.2513 or g.24488.CDS.1420

6. biotin-carboxyl-carrier-protein:carbon-dioxide ligase (ADP-forming)
   Holocarboxylase (biotin covalent bound to Lys residue of apoC) + ATP + Bicarbonate -> ADP + Carboxybiotin-carboxyl-carrier protein + H+ + phosphate  (cytosol)
   Genes: (g.24488.CDS.2513 or g.24488.CDS.1420) and unknown gene and (g.24488.CDS.2513 or g.24488.CDS.1420) and unknown gene

7. Biotinidase (Biotin), EC 3.5.1.12
   Biocytin + H2O -> Biotin + L-lysine  (cytosol)
   Genes: g.24488.CDS.2168 or g.24488.CDS.2308